One subsystem of AGORA2 Escherichia coli 180200, a genome-scale metabolic model of Escherichia coli 180200, version 2.01: 33 reactions and 41 genes.

1. acyl-CoA dehydrogenase (Isobutiryl-CoA), EC 1.3.8.1
   2 isobutyryl-CoA(4-) + O2 → 2 2-Methylprop-2-enoyl-CoA + 2 Water  (cytosol)
   Genes: EC180200_RS03120
   MetaNetX MNXR428

2. (2S)-alpha-Leucine 2,3-aminomutase
   L-leucine ⇌ (3R)-beta-Leucine  (cytosol)
   Genes: EC180200_RS13965

3. dihydroxy-acid dehydratase (2,3-dihydroxy-3-methylbutanoate), EC 4.2.1.9
   (R)-2,3-Dihydroxy-3-methylbutanoate → 3-methyl-2-oxobutanoate + Water  (cytosol)
   Genes: 1116104.3.4235.peg
   MetaNetX MNXR68691

4. 3-methyl-2-oxobutanoate synthase, EC 2.3.3.13, 4.1.3.12
   3-Carboxy-3-hydroxy-4-methylpentanoate + Coenzyme A + proton ⇌ 3-methyl-2-oxobutanoate + Acetyl-CoA + Water  (cytosol)
   Genes: 1116104.3.390.peg
   MetaNetX MNXR3135

5. Valine Transaminase, EC 2.6.1.42, 2.6.1.6
   2-Oxoglutarate + L-valine ⇌ 3-methyl-2-oxobutanoate + L-glutamate  (cytosol)
   Genes: 1116104.3.4234_18.peg
   KEGG R01214; MetaNetX MNXR96230

6. Valine-pyruvate aminotransferase, reversible, EC 2.6.1.66
   Pyruvate + L-valine ⇌ 3-methyl-2-oxobutanoate + L-alanine  (cytosol)
   Genes: 1116104.3.4035.peg
   MetaNetX MNXR5342

7. Isoleucine Transaminase, EC 2.6.1.42
   2-Oxoglutarate + L-isoleucine ⇌ 3-methyl-2-oxopentanoate + L-glutamate  (cytosol)
   Genes: 1116104.3.4234_18.peg
   Rhea 24804; KEGG R02199; MetaNetX MNXR96228

8. 2-oxoisovalerate dehydrogenase (acylating; 3-methyl-2-oxopentanoate), EC 1.2.1.25
   3-methyl-2-oxopentanoate + Coenzyme A + Nicotinamide adenine dinucleotide → 2-methylbutanoyl-CoA(4-) + Carbon dioxide + Nicotinamide adenine dinucleotide - reduced  (cytosol)
   MetaNetX MNXR79602

9. (S)-2-methylbutanoyl-CoA:oxygen 2,3-oxidoreductase, EC 1.3.8.1
   2 2-methylbutanoyl-CoA(4-) + O2 → 2 2-methylcrotonoyl-CoA(4-) + 2 Water  (cytosol)
   Genes: EC180200_RS03120
   MetaNetX MNXR79601

10. Leucine Transaminase, EC 2.6.1.42, 2.6.1.6, 2.6.1.67
   2-Oxoglutarate + L-leucine ⇌ 4-methyl-2-oxopentanoate + L-glutamate  (cytosol)
   Genes: 1116104.3.4234_18.peg
   Rhea 18324; KEGG R01090; MetaNetX MNXR96229

11. 2-oxoisovalerate dehydrogenase (acylating; 4-methyl-2-oxopentaoate), EC 1.2.1.25
   4-methyl-2-oxopentanoate + Coenzyme A + Nicotinamide adenine dinucleotide ⇌ Carbon dioxide + Isovaleryl-CoA + Nicotinamide adenine dinucleotide - reduced  (cytosol)
   MetaNetX MNXR3955

12. 3 hydroxyisobutyrate dehydrogenase, EC 1.1.1.31
   3-hydroxy-2-methylpropanoate + Nicotinamide adenine dinucleotide → 2-methyl-3-oxopropanoate + proton + Nicotinamide adenine dinucleotide - reduced  (cytosol)
   Genes: EC180200_RS22675 or EC180200_RS14325
   MetaNetX MNXR2960

13. (2R,3S)-3-methylmalate:NAD+ oxidoreductase
   D-erythro-3-Methylmalate + Nicotinamide adenine dinucleotide → 2-Oxobutanoate + Carbon dioxide + Nicotinamide adenine dinucleotide - reduced  (cytosol)
   Genes: 1116104.3.389.peg

14. (S)-2-Aceto-2-hydroxybutanoate pyruvate-lyase (carboxylating), EC 2.2.1.6
   2-Oxobutanoate + Hydroxy ethyl Thiamin diphosphate ⇌ (S)-2-Aceto-2-hydroxybutanoate + Thiamine diphosphate  (cytosol)
   Genes: 1116104.3.3391_7.peg or 1116104.3.395_6.peg or 1116104.3.396_7.peg or 1116104.3.4140_7.peg or 1116104.3.4141_6.peg or 1116104.3.4232_6.peg or 1116104.3.4233_7.peg
   MetaNetX MNXR79679

15. (S)-2-Aceto-2-hydroxybutanoate isomerase, EC 1.1.1.86, 5.4.99.3
   (S)-2-Aceto-2-hydroxybutanoate ⇌ (R)-3-Hydroxy-3-methyl-2-oxopentanoate  (cytosol)
   Genes: (WP_001296985.1 or EC180200_RS22260) or (WP_001296985.1 or EC180200_RS22260)
   MetaNetX MNXR76597

16. (R)-2,3-Dihydroxy-3-methylpentanoate:NADP+ oxidoreductase, EC 1.1.1.86
   (R)-2,3-Dihydroxy-3-methylpentanoate + Nicotinamide adenine dinucleotide phosphate ⇌ (R)-3-Hydroxy-3-methyl-2-oxopentanoate + proton + Nicotinamide adenine dinucleotide phosphate - reduced  (cytosol)
   Genes: (WP_001296985.1 or EC180200_RS22260) or (WP_001296985.1 or EC180200_RS22260)
   MetaNetX MNXR83171

17. ketol-acid reductoisomerase (2-Acetolactate), EC 1.1.1.86
   (S)-2-Aceto-2-hydroxybutanoate + proton + Nicotinamide adenine dinucleotide phosphate - reduced ⇌ (R)-2,3-Dihydroxy-3-methylpentanoate + Nicotinamide adenine dinucleotide phosphate  (cytosol)
   Genes: 1116104.3.4238.peg

18. Dihydroxy-acid dehydratase (2,3-dihydroxy-3-methylpentanoate), EC 4.2.1.9
   (R)-2,3-Dihydroxy-3-methylpentanoate → 3-methyl-2-oxopentanoate + Water  (cytosol)
   Genes: 1116104.3.4235.peg
   MetaNetX MNXR79704

19. pyruvatethiamin diphosphate acetaldehydetransferase, EC 2.2.1.6
   proton + Pyruvate + Thiamine diphosphate → Carbon dioxide + Hydroxy ethyl Thiamin diphosphate  (cytosol)
   Genes: ((EC180200_RS02285 or EC180200_RS22230 or EC180200_RS21720) and (WP_001252744.1 or EC180200_RS17765 or EC180200_RS02290 or EC180200_RS22235 or EC180200_RS21715 or EC180200_RS17770)) or (EC180200_RS02470 or WP_000003820.1) or (WP_000168480.1 or WP_001315617.1)
   MetaNetX MNXR73600

20. 2-Acetolactate pyruvate-lyase (carboxylating), EC 2.2.1.6
   (S)-2-Acetolactate + Thiamine diphosphate ⇌ Hydroxy ethyl Thiamin diphosphate + Pyruvate  (cytosol)
   Genes: 1116104.3.3391_7.peg or 1116104.3.395_6.peg or 1116104.3.396_7.peg or 1116104.3.4140_7.peg or 1116104.3.4141_6.peg or 1116104.3.4232_6.peg or 1116104.3.4233_7.peg
   MetaNetX MNXR70454

21. acetolactate synthase, EC 2.2.1.6
   proton + 2 Pyruvate → (S)-2-Acetolactate + Carbon dioxide  (cytosol)
   Genes: WP_001315617.1 or WP_000168480.1
   MetaNetX MNXR68259

22. (S)-2-Acetolactate isomerase, EC 5.4.99.3, 1.1.1.86
   (S)-2-Acetolactate ⇌ 2-Oxo-3-hydroxyisovalerate  (cytosol)
   Genes: 1116104.3.4238.peg
   MetaNetX MNXR74397

23. ketol-acid reductoisomerase (2,3-dihydroxy-3-methylbutanoate), EC 1.1.1.86
   (R)-2,3-Dihydroxy-3-methylbutanoate + Nicotinamide adenine dinucleotide phosphate ⇌ 2-Oxo-3-hydroxyisovalerate + proton + Nicotinamide adenine dinucleotide phosphate - reduced  (cytosol)
   Genes: 1116104.3.4238.peg
   MetaNetX MNXR74267

24. ketol-acid reductoisomerase (2,3-dihydroxy-3-methylbutanoate), EC 1.1.1.86
   (R)-2,3-Dihydroxy-3-methylbutanoate + Nicotinamide adenine dinucleotide phosphate ⇌ (S)-2-Acetolactate + proton + Nicotinamide adenine dinucleotide phosphate - reduced  (cytosol)
   Genes: 1116104.3.4238.peg
   MetaNetX MNXR69294

25. Lipoamide synthase, EC 1.2.4.1
   S-Acetyldihydrolipoamide + Thiamine diphosphate → Hydroxy ethyl Thiamin diphosphate + lipoamide  (cytosol)
   Genes: WP_000003820.1 or EC180200_RS02470
   MetaNetX MNXR79609

26. 3-isopropylmalate dehydrogenase (EC 1.1.1.85)
   3-Carboxy-2-hydroxy-4-methylpentanoate + Nicotinamide adenine dinucleotide ⇌ 3-Carboxy-4-methyl-2-oxopentanoate + proton + Nicotinamide adenine dinucleotide - reduced  (cytosol)
   Genes: 1116104.3.389.peg
   MetaNetX MNXR3132

27. 2-Oxo-4-methyl-3-carboxypentanoate decarboxylation, EC 1.1.1.85
   3-Carboxy-4-methyl-2-oxopentanoate + proton → 4-methyl-2-oxopentanoate + Carbon dioxide  (cytosol)
   MetaNetX MNXR3962

28. 3-isopropylmalate dehydratase, EC 4.2.1.33
   3-Carboxy-2-hydroxy-4-methylpentanoate ⇌ 2-Isopropylmaleate + Water  (cytosol)
   Genes: 1116104.3.387_16.peg or 1116104.3.388_15.peg
   MetaNetX MNXR3134

29. 2-isopropylmalate hydratase, EC 4.2.1.33
   2-Isopropylmaleate + Water ⇌ 3-Carboxy-3-hydroxy-4-methylpentanoate  (cytosol)
   Genes: 1116104.3.387_16.peg or 1116104.3.388_15.peg
   MetaNetX MNXR3133

30. 2-Methylacetyl-CoA thiolase, EC 2.3.1.16
   2-methylacetoacetyl-CoA(4-) + Coenzyme A → Acetyl-CoA + Propanoyl-CoA  (cytosol)
   Genes: EC180200_RS14330 or EC180200_RS22670 or WP_000531954.1 or WP_000438743.1
   MetaNetX MNXR342

31. Methylmalonyl Coenzyme A Decarboxylase, EC 4.1.1.9
   proton + (S)-methylmalonyl-CoA(5-) → Carbon dioxide + Propanoyl-CoA  (cytosol)
   Genes: EC180200_RS17255 or WP_000122063.1
   MetaNetX MNXR74464

32. (2R,3S)-2-methylmalyl-CoA hydro-lyase (2-methylfumaryl-CoA-forming)
   L-erythro-3-Methylmalyl-CoA ⇌ Water + proton + Mesaconyl-CoA  (cytosol)
   Genes: EC180200_RS14325 or EC180200_RS22675

33. L-Valine carboxy-lyase
   proton + L-valine ⇌ Carbon dioxide + Isobutylamine  (cytosol)
   Genes: WP_001390581.1

Genes: WP_001296985.1, EC180200_RS22260, 1116104.3.390.peg, 1116104.3.3391_7.peg, 1116104.3.395_6.peg, 1116104.3.396_7.peg, 1116104.3.4140_7.peg, 1116104.3.4141_6.peg, 1116104.3.4232_6.peg, 1116104.3.4233_7.peg, WP_001315617.1, WP_000168480.1, EC180200_RS02285, EC180200_RS22230, EC180200_RS21720, WP_001252744.1, EC180200_RS17765, EC180200_RS02290, EC180200_RS22235, EC180200_RS21715, EC180200_RS17770, EC180200_RS02470, WP_000003820.1, EC180200_RS03120, 1116104.3.4238.peg, EC180200_RS13965, 1116104.3.4235.peg, EC180200_RS22675, EC180200_RS14325, 1116104.3.4234_18.peg, 1116104.3.389.peg, 1116104.3.387_16.peg, 1116104.3.388_15.peg, EC180200_RS14330, EC180200_RS22670, WP_000531954.1, WP_000438743.1, EC180200_RS17255, WP_000122063.1, WP_001390581.1, 1116104.3.4035.peg

Subsystem: Valine, leucine, and isoleucine metabolism